Path2Models BMID000000142121: Arginine and proline metabolism
Organism: Bacillus subtilis XF-1
44 reactions and 39 genes.
The model assigns no subsystems; reactions are grouped by the KEGG pathway of their KEGG reaction, so a group may be only a fragment of its pathway. Arrows are two-way because the pipeline did not curate directions.

- H(+) + L-glutamine zwitterion + ADP + phosphate <-> NH4(+) + ATP + L-glutamate in the intracellular. L-Glutamate:ammonia ligase (ADP-forming) (EC 6.3.1.2), encoded by C663_1795 or C663_0232 or C663_1527.
- H2O + NAD(+) + L-glutamate <-> H(+) + NADH(2-) + NH4(+) + 2-oxoglutarate in the intracellular. L-glutamate:NAD+ oxidoreductase (deaminating) (EC 1.4.1.2, 1.4.1.3, 1.4.1.4), encoded by C663_2172 or C663_0981 or C663_1906 or C663_1907 or C663_2110.
- L-ornithinium(1+) + 2-oxoglutarate <-> L-glutamic 5-semialdehyde zwitterion + L-glutamate in the intracellular. L-Ornithine:2-oxo-acid aminotransferase (EC 2.6.1.13), encoded by C663_3951.
- H2O + L-glutamic 5-semialdehyde zwitterion + NAD(+) <-> 2 H(+) + NADH(2-) + L-glutamate in the intracellular. L-Glutamate 5-semialdehyde:NAD+ oxidoreductase (EC 1.5.1.12), encoded by C663_0311 or C663_3684.
- H2O + L-glutamine zwitterion <-> NH4(+) + L-glutamate in the intracellular. L-Glutamine amidohydrolase (EC 1.4.1.13, 1.4.7.1, 3.5.1.2, 3.5.1.38, 4.3.3.6, 6.3.5.4, 6.3.5.5), encoded by C663_0232 or C663_1527 or C663_1795.
- 2 H2O + (S)-1-pyrroline-5-carboxylate + NAD(+) <-> H(+) + NADH(2-) + L-glutamate in the intracellular. (S)-1-pyrroline-5-carboxylate:NAD+ oxidoreductase (EC 1.5.1.-, 1.5.1.12), encoded by C663_0311 or C663_3684.
- 2 H2O + (S)-1-pyrroline-5-carboxylate + NADP(+) <-> H(+) + NADPH + L-glutamate in the intracellular. (S)-1-pyrroline-5-carboxylate:NADP+ oxidoreductase (EC 1.5.1.12), encoded by C663_0311 or C663_3684.
- H(+) + CoA + N-acetyl-L-glutamate(2-) <-> acetyl-CoA(4-) + L-glutamate in the intracellular. acetyl-CoA:L-glutamate N-acetyltransferase (EC 2.1.4.1, 2.3.1.1), encoded by C663_1147.
- H(+) + N-acetylputrescinium + CoA <-> putrescine + acetyl-CoA(4-) in the intracellular. acetyl-CoA:putrescine N-acetyltransferase (EC 2.3.1.57), encoded by C663_2496.
- H(+) + spermidine(3+) + 5'-S-methyl-5'-thioadenosine <-> putrescine + S-adenosylmethioninaminium in the intracellular. S-adenosylmethioninamine:putrescine 3-aminopropyltransferase (EC 2.5.1.16), encoded by C663_3655.
- H(+) + S-adenosyl-L-methionine <-> CO(2) + S-adenosylmethioninaminium in the intracellular. S-adenosyl-L-methionine carboxy-lyase [(5-deoxy-5-adenosyl)(3-aminopropyl)methylsulfonium-forming] (EC 4.1.1.50), encoded by C663_2746.
- H(+) + 5'-S-methyl-5'-thioadenosine + spermine(4+) <-> spermidine(3+) + S-adenosylmethioninaminium in the intracellular. S-adenosylmethioninamine:spermidine 3-aminopropyltransferase (EC 2.5.1.16, 2.5.1.22), encoded by C663_3655.
- 2 H(+) + urea + H2O <-> CO(2) + 2 NH4(+) in the intracellular. Urea amidohydrolase (EC 3.5.1.5), encoded by C663_3558 or C663_3559 or C663_3560.
- H(+) + NH4(+) + 4-acetamidobutanal + hydrogen peroxide <-> H(+) + N-acetylputrescinium + H2O + dioxygen in the intracellular. N-Acetylputrescine:oxygen oxidoreductase(deaminating)(flavin-containing) (EC 1.4.3.4), encoded by C663_1953.
- putrescine + acetate <-> N-acetylputrescinium + H2O in the intracellular. N-Acetylputrescine acetylhydrolase (EC 3.5.1.62), encoded by C663_2496.
- H(+) + dioxygen + NADPH + L-argininium(1+) <-> H(+) + N(omega)-hydroxyarginine + H2O + NADP(+) in the intracellular. L-Arginine,NADPH:oxygen oxidoreductase (N-(omega)-hydroxyarginine-forming) (EC 1.14.13.165, 1.14.13.39), encoded by C663_0787.
- H(+) + N-acetyl-L-gamma-glutamyl phosphate(3-) + NADPH <-> 2-acetamido-5-oxopentanoate + NADP(+) + phosphate in the intracellular. N-acetyl-L-glutamate-5-semialdehyde:NADP+ 5-oxidoreductase (phosphrylating) (EC 1.2.1.38), encoded by C663_1146.
- 2 H(+) + (S)-1-pyrroline-5-carboxylate + NADPH <-> L-proline + NADP(+) in the intracellular. L-Proline:NADP+ 5-oxidoreductase (EC 1.5.1.2), encoded by C663_1329 or C663_1911 or C663_2260 or C663_0310 or C663_3147.
- H(+) + H(+) + NADPH + 1-pyrroline-3-hydroxy-5-carboxylate <-> NADP(+) + trans-4-hydroxy-L-proline zwitterion in the intracellular. trans-4-Hydroxy-L-proline:NADP+ 5-oxidoreductase (EC 1.5.1.12, 1.5.1.2), encoded by C663_1329 or C663_1911 or C663_2260.
- H(+) + H(+) + NADH(2-) + 1-pyrroline-3-hydroxy-5-carboxylate <-> NAD(+) + trans-4-hydroxy-L-proline zwitterion in the intracellular. trans-4-Hydroxy-L-proline:NAD+ 5-oxidoreductase (EC 1.5.1.12, 1.5.1.2), encoded by C663_1329 or C663_1911 or C663_2260.
- H(+) + FADH2 + 1-pyrroline-3-hydroxy-5-carboxylate <-> trans-4-hydroxy-L-proline zwitterion + FAD in the intracellular. trans-4-Hydroxy-L-proline:(acceptor) oxidoreductase (EC 1.5.-.-, 1.5.1.12, 1.5.99.8), encoded by C663_1329 or C663_1911 or C663_2260.
- H(+) + H(+) + NADH(2-) + (S)-1-pyrroline-5-carboxylate <-> L-proline + NAD(+) in the intracellular. L-Proline:NAD+ 5-oxidoreductase (EC 1.5.1.2, 1.5.99.8), encoded by C663_1329 or C663_1911 or C663_2260 or C663_0310 or C663_3147.
- 2 H2O + NAD(+) + 1-pyrroline-3-hydroxy-5-carboxylate <-> H(+) + NADH(2-) + 4-hydroxy-L-glutamate(1-) in the intracellular. L-1-Pyrroline-3-hydroxy-5-carboxylate:NAD+ oxidoreductase (EC 1.5.1.-, 1.5.1.12), encoded by C663_0311 or C663_3684.
- 2 H2O + NADP(+) + 1-pyrroline-3-hydroxy-5-carboxylate <-> H(+) + 4-hydroxy-L-glutamate(1-) + NADPH in the intracellular. L-1-Pyrroline-3-hydroxy-5-carboxylate:NADP+ oxidoreductase (EC 1.5.1.12), encoded by C663_0311 or C663_3684.
- H2O + L-4-hydroxyglutamate semialdehyde + NAD(+) <-> 2 H(+) + NADH(2-) + 4-hydroxy-L-glutamate(1-) in the intracellular. L-erythro-4-Hydroxyglutamate:NAD+ oxidoreductase (EC 1.5.1.12, 1.5.99.8), encoded by C663_0311 or C663_3684 or C663_0310 or C663_3147.
- 2-oxoglutarate + 4-hydroxy-L-glutamate(1-) <-> L-glutamate + D-4-hydroxy-2-oxoglutarate in the intracellular. L-erythro-4-hydroxyglutamate:2-oxoglutarate aminotransferase (EC 2.6.1.1, 2.6.1.23), encoded by C663_0981 or C663_2110 or C663_0990.
- 4-hydroxy-L-glutamate(1-) + oxaloacetate <-> D-4-hydroxy-2-oxoglutarate + D-aspartate(1-) in the intracellular. D-Aspartate:2-oxoglutarate aminotransferase (EC 2.6.1.21), encoded by C663_0990 or C663_0981 or C663_2110.
- pyruvate + glyoxylate <-> D-4-hydroxy-2-oxoglutarate in the intracellular. D-4-Hydroxy-2-oxoglutarate glyoxylate-lyase (EC 4.1.1.3, 4.1.2.14, 4.1.3.16), encoded by C663_2083.
- L-ornithinium(1+) + N-acetyl-L-glutamate(2-) <-> N(2)-acetyl-L-ornithine zwitterion + L-glutamate in the intracellular. N2-Acetyl-L-ornithine:L-glutamate N-acetyltransferase (EC 2.3.1.35), encoded by C663_1147 or C663_1579 or C663_2029.
- H2O + N(2)-acetyl-L-ornithine zwitterion <-> L-ornithinium(1+) + acetate in the intracellular. N2-Acetyl-L-ornithine amidohydrolase (EC 3.5.1.14, 3.5.1.16), encoded by C663_1579 or C663_2029 or C663_1147.
- H(+) + L-citrulline zwitterion + phosphate <-> L-ornithinium(1+) + carbamoyl phosphate(2-) in the intracellular. Carbamoyl-phosphate:L-ornithine carbamoyltransferase (EC 2.1.3.3), encoded by C663_1152.
- H2O + L-argininium(1+) <-> L-ornithinium(1+) + urea in the intracellular. L-Arginine amidinohydrolase (EC 3.5.3.1), encoded by C663_3949.
- H2O + agmatinium(2+) <-> urea + putrescine in the intracellular. Agmatine amidinohydrolase (EC 3.5.3.11), encoded by C663_3654.
- H2O + N-acetyl-L-citrullinate <-> L-citrulline zwitterion + acetate in the intracellular. N-acetyl-L-citrulline amidohydrolase (EC 3.5.1.16, 3.5.1.-), encoded by C663_1579 or C663_2029.
- H(+) + diphosphate(3-) + AMP + (N(omega)-L-arginino)succinate(1-) <-> L-citrulline zwitterion + ATP + L-aspartate(1-) in the intracellular. L-Citrulline:L-aspartate ligase (AMP-forming) (EC 6.3.4.5), encoded by C663_2792.
- H(+) + 2 H2O + 2 L-citrulline zwitterion + 2 nitric oxide + NADP(+) <-> 2 H(+) + 2 N(omega)-hydroxyarginine + 2 dioxygen + NADPH in the intracellular. N-(omega)-Hydroxyarginine,NADPH:oxygen oxidoreductase (nitric-oxide-forming) (EC 1.14.13.165, 1.14.13.39), encoded by C663_0787.
- 4 H2O + 2 L-citrulline zwitterion + 2 nitric oxide + 3 NADP(+) <-> H(+) + 4 dioxygen + 3 NADPH + 2 L-argininium(1+) in the intracellular. L-Arginine,NADPH:oxygen oxidoreductase (nitric-oxide-forming) (EC 1.14.13.165, 1.14.13.39), encoded by C663_0787.
- L-argininium(1+) + fumarate(2-) <-> (N(omega)-L-arginino)succinate(1-) in the intracellular. 2-(Nomega-L-arginino)succinate arginine-lyase (fumarate-forming) (EC 4.3.2.1), encoded by C663_2791.
- H2O + L-argininium(1+) <-> NH4(+) + L-citrulline zwitterion in the intracellular. L-Arginine iminohydrolase (EC 3.5.3.15, 3.5.3.6), encoded by C663_0787.
- H2O + NADP(+) + L-glutamate <-> H(+) + NH4(+) + 2-oxoglutarate + NADPH in the intracellular. L-Glutamate:NADP+ oxidoreductase (deaminating) (EC 1.4.1.13, 1.4.1.2, 1.4.1.3, 1.4.1.4), encoded by C663_0981 or C663_1906 or C663_1907 or C663_2110 or C663_2172.
- ATP + L-glutamate <-> L-gamma-glutamyl phosphate(2-) + ADP in the intracellular. ATP:L-glutamate 5-phosphotransferase (EC 2.7.2.11), encoded by C663_1350 or C663_1910.
- H(+) + L-gamma-glutamyl phosphate(2-) + NADPH <-> L-glutamic 5-semialdehyde zwitterion + NADP(+) + phosphate in the intracellular. L-glutamate-5-semialdehyde:NADP+ 5-oxidoreductase (phosphorylating) (EC 1.2.1.41), encoded by C663_1351.
- H(+) + AH2 + (S)-1-pyrroline-5-carboxylate <-> L-proline + an oxidized electron acceptor in the intracellular. L-proline:(acceptor) oxidoreductase (EC 1.5.99.8), encoded by C663_0310 or C663_3147 or C663_1329 or C663_1911 or C663_2260.
- H2O + a peptide <-> L-proline + a peptide in the intracellular. R00135 (EC 3.4.11.5), encoded by C663_0359.